Tryptophan metabolism in Agrobacterium tumefaciens CCNWGS0286
Subsystem of AGORA2 Agrobacterium tumefaciens CCNWGS0286, a genome-scale metabolic model of Agrobacterium tumefaciens CCNWGS0286, version 2.01. It holds 9 reactions and 14 genes.

reaction | equation | compartment | EC | gene rule | PMID
ACACT1r: Acetyl Coenzyme A C-Acetyltransferase | 2 Acetyl-CoA ⇌ Acetoacetyl-CoA + CoA | cytosol | 2.3.1.9 | (ATCR1_RS18835 or ATCR1_RS15445 or ATCR1_RS04180) or (ATCR1_RS15445 or ATCR1_RS04180 or ATCR1_RS11315 or ATCR1_RS10255) | -
ANS: anthranilate synthase | chorismate + L-glutamine → anthranilate + L-glutamate + H+ + Pyruvate | cytosol | 4.1.3.27 | 1082932.3.1209_1_2.peg or 1082932.3.1209_1_2.peg | -
ANPRT: anthranilate phosphoribosyltransferase | anthranilate + 5-Phospho-alpha-D-ribose 1-diphosphate → Diphosphate + N-(5-Phospho-D-ribosyl)anthranilate | cytosol | 2.4.2.18 | 1082932.3.608_5.peg | -
PRAI: phosphoribosylanthranilate isomerase | N-(5-Phospho-D-ribosyl)anthranilate ⇌ 1-(2-Carboxyphenylamino)-1-deoxy-D-ribulose 5-phosphate | cytosol | 5.3.1.24 | 1082932.3.2171_6.peg | -
IGPS: indole-3-glycerol-phosphate synthase | 1-(2-Carboxyphenylamino)-1-deoxy-D-ribulose 5-phosphate + H+ → C-(3-Indolyl)-glycerol 3-phosphate + CO2 + H2O | cytosol | 4.1.1.48 | 1082932.3.4581_9.peg | -
TRPS1: tryptophan synthase (indoleglycerol phosphate) | C-(3-Indolyl)-glycerol 3-phosphate + L-serine → Glyceraldehyde 3-phosphate + H2O + L-tryptophan | cytosol | 4.2.1.20 | 1082932.3.2172_11.peg or 1082932.3.2173_10.peg | -
TRPS3r: (1S,2R)-1-C-(indol-3-yl)glycerol 3-phosphate | C-(3-Indolyl)-glycerol 3-phosphate ⇌ Glyceraldehyde 3-phosphate + Indole | cytosol | 4.2.1.20 | ATCR1_RS10675 and ATCR1_RS10680 | -
TRPS2: tryptophan synthase (indole) | Indole + L-serine → H2O + L-tryptophan | cytosol | 4.2.1.122, 4.2.1.20 | ATCR1_RS10675 and ATCR1_RS10680 | -
ANS2: anthranilate synthase 2 | chorismate + Ammonium → anthranilate + H2O + H+ + Pyruvate | cytosol | 4.1.3.27 | ATCR1_RS05945 and ATCR1_RS05945 | -

Genes: ATCR1_RS18835, ATCR1_RS15445, ATCR1_RS04180, ATCR1_RS11315, ATCR1_RS10255, 1082932.3.608_5.peg, 1082932.3.1209_1_2.peg, ATCR1_RS05945, 1082932.3.4581_9.peg, 1082932.3.2171_6.peg, 1082932.3.2172_11.peg, 1082932.3.2173_10.peg, ATCR1_RS10675, ATCR1_RS10680